Lipopolysaccharide biosynthesis in Salmonella enterica subsp enterica serovar Kentucky str CVM29188
Subsystem of AGORA2 Salmonella enterica subsp enterica serovar Kentucky str CVM29188, a genome-scale metabolic model of Salmonella enterica subsp enterica serovar Kentucky str CVM29188, version 2.01. It holds 30 reactions and 34 genes.

reaction | equation | compartment | EC | gene rule | PMID
3-deoxy-D-manno-octulosonic-acid 8-phosphate synthease, reversible | D-Arabinose 5-phosphate + Water + Phosphoenolpyruvate <=> 3-Deoxy-D-manno-octulosonate 8-phosphate + hydrogenphosphate | cytosol | 2.5.1.55 | SEKA_RS12975 | -
3-deoxy-manno-octulosonate-8-phosphatase | Water + 3-Deoxy-D-manno-octulosonate 8-phosphate => 3-Deoxy-D-manno-2-octulosonate + hydrogenphosphate | cytosol | 3.1.3.45 | WP_000030033.1 or SEKA_RS20050 | -
3-deoxy-manno-octulosonate cytidylyltransferase | CTP + 3-Deoxy-D-manno-2-octulosonate => CMP-3-deoxy-D-manno-octulosonate + Diphosphate | cytosol | 2.7.7.38 | (WP_000011576.1 or SEKA_RS09470) or (SEKA_RS27135 or WP_000922422.1) | -
3-deoxy-D-manno-octulosonic acid transferase | CMP-3-deoxy-D-manno-octulosonate + KDO-lipid IV(A) <=> CMP + proton + KDO(2)-lipid IV(A) | cytosol | 2.4.99.13 | - | -
Endotoxin Synthesis (lauroyl transferase) | Dodecanoyl-ACP (n-C12:0ACP) + KDO(2)-lipid IV(A) => acyl carrier protein + KDO(2)-lipid IV(A) with laurate | cytosol | 2.3.1.- | SEKA_RS09990 or WP_000163973.1 or SEKA_RS13700 or SEKA_RS05995 | -
Endotoxin Synthesis (myristoyl transferase) | KDO(2)-lipid IV(A) with laurate + Myristoyl-ACP (n-C14:0ACP) => acyl carrier protein + KDO(2)-lipid (A) | cytosol | 2.3.1.- | WP_000448401.1 | -
heptosyltransferase I (LPS core synthesis) | ADP-L-glycero-D-manno-heptose + KDO(2)-lipid (A) => ADP + proton + heptosyl-kdo2-lipidA | cytosol | 2.4.1.- | SEKA_RS21935 | -
heptosyltransferase II (LPS core synthesis) | ADP-L-glycero-D-manno-heptose + heptosyl-kdo2-lipidA => ADP + proton + heptosyl-heptosyl-kdo2-lipidA | cytosol | 2.4.1.- | SEKA_RS21930 | -
LPS heptose kinase I (LPS core synthesis) | ATP + heptosyl-heptosyl-kdo2-lipidA => ADP + proton + phospho-heptosyl-heptosyl-kdo2-lipidA | cytosol | 2.7.1.166 | SEKA_RS21975 | -
heptosyltransferase III (LPS core synthesis) | ADP-L-glycero-D-manno-heptose + phospho-heptosyl-heptosyl-kdo2-lipidA => ADP + proton + heptosyl-phospho-heptosyl-heptosyl-kdo2-lipidA | cytosol | 2.4.1.- | SEKA_RS21985 | -
LPS heptose kinase II (LPS core synthesis) | ATP + heptosyl-phospho-heptosyl-heptosyl-kdo2-lipidA => ADP + proton + phospho-heptosyl-phospho-heptosyl-heptosyl-kdo2-lipidA | cytosol | 2.7.1.167 | SEKA_RS21955 | -
3-deoxy-D-manno-octulosonic acid transferase III (LPS core biosynthesis) | CMP-3-deoxy-D-manno-octulosonate + phospho-heptosyl-phospho-heptosyl-heptosyl-kdo2-lipidA => CMP + proton + kdo-phospho-heptosyl-phospho-heptosyl-heptosyl-kdo2-lipidA | cytosol | 2.4.99.12 | SEKA_RS21950 | -
rhamnosyltransferase I (LPS core biosynthesis) | dTDP-L-rhamnose + kdo-phospho-heptosyl-phospho-heptosyl-heptosyl-kdo2-lipidA => dTDP + proton + inner core oligosaccharide lipid A (E coli) | cytosol | 2.4.1.- | - | -
glucosyltransferase I (LPS core synthesis) | inner core oligosaccharide lipid A (E coli) + UDPglucose => glucosyl-inner core oligosaccharide lipid A + proton + UDP | cytosol | 2.4.1.- | SEKA_RS21980 | -
galactosyltransferase I (LPS core synthesis) | glucosyl-inner core oligosaccharide lipid A + UDPglucose => galactosyl-glucosyl-inner core oligosaccharide lipid A + proton + UDP | cytosol | 2.4.1.- | SEKA_RS21970 | -
glucosyltransferase II (LPS core synthesis) | galactosyl-glucosyl-inner core oligosaccharide lipid A + UDPglucose => glucosyl-galactosyl-glucosyl-inner core oligosaccharide lipid A + proton + UDP | cytosol | 2.4.1.- | - | -
glucosyltransferase III (LPS core synthesis) | glucosyl-galactosyl-glucosyl-inner core oligosaccharide lipid A + UDPglucose => glucosyl-glucosyl-galactosyl-glucosyl-inner core oligosaccharide lipid A + proton + UDP | cytosol | 2.4.1.- | - | -
heptosyltransferase IV (LPS core synthesis) | ADP-L-glycero-D-manno-heptose + glucosyl-glucosyl-galactosyl-glucosyl-inner core oligosaccharide lipid A => ADP + core oligosaccharide lipid A + proton | cytosol | 2.4.1.56 | SEKA_RS21945 | -
3-deoxy-D-manno-octulosonic acid transferase | CMP-3-deoxy-D-manno-octulosonate + 2,3,23-Tetrakis(beta-hydroxymyristoyl)-D-glucosaminyl-1,6-beta-D-glucosamine 1,4-bisphosphate => CMP + proton + KDO-lipid IV(A) | cytosol | 2.4.99.12 | - | -
sedoheptulose 7-phosphate isomerase (reversible) | Sedoheptulose 7-phosphate <=> D-Glycero-D-manno-heptose 7-phosphate | cytosol | 5.3.1.- | - | -
D-glycero-D-manno-heptose 7-phosphate kinase | ATP + D-Glycero-D-manno-heptose 7-phosphate => ADP + D-Glycero-D-manno-heptose 1,7-bisphosphate + proton | cytosol | 2.7.1.167, 2.7.7.70 | - | -
D-glycero-D-manno-heptose 1,7-bisphosphate phosphatase | D-Glycero-D-manno-heptose 1,7-bisphosphate + Water => D-Glycero-D-manno-heptose 1-phosphate + hydrogenphosphate | cytosol | 3.1.3.82, 3.1.3.83 | SEKA_RS27260 or WP_000830109.1 | -
D-glycero-D-manno-hepose 1-phosphate adenyltransferase | ATP + D-Glycero-D-manno-heptose 1-phosphate + proton => ADP-D-glycero-D-manno-heptose + Diphosphate | cytosol | 2.7.1.167, 2.7.7.70 | - | -
ADP-D-glycero-D-manno-heptose epimerase | ADP-D-glycero-D-manno-heptose => ADP-L-glycero-D-manno-heptose | cytosol | 5.1.3.20 | SEKA_RS21925 | -
dTDP-4-dehydrorhamnose reductase, reversible | dTDP-4-dehydro-6-deoxy-L-mannose(2-) + proton + Nicotinamide adenine dinucleotide phosphate - reduced <=> dTDP-L-rhamnose + Nicotinamide adenine dinucleotide phosphate | cytosol | 1.1.1.133 | SEKA_RS14730 or SEKA_RS14730 | -
UDP-3-O-acetylglucosamine deacetylase | Water + UDP-3-O-(3-hydroxytetradecanoyl)-N-acetylglucosamine => Acetate + UDP-3-O-(3-hydroxytetradecanoyl)-D-glucosamine | cytosol | 3.5.1.108 | SEKA_RS26620 or WP_000595487.1 | -
UDP-3-O-(3-hydroxymyristoyl)glucosamine acyltransferase | (R)-3-Hydroxytetradecanoyl-[acyl-carrier protein] + UDP-3-O-(3-hydroxytetradecanoyl)-D-glucosamine => acyl carrier protein + proton + UDP-2,3-bis(3-hydroxytetradecanoyl)glucosamine | cytosol | 2.3.1.191 | SEKA_RS27155 | -
Lipid A disaccaride synthase | 2,3-Bis(3-hydroxytetradecanoyl)-beta-D-glucosaminyl 1-phosphate + UDP-2,3-bis(3-hydroxytetradecanoyl)glucosamine => proton + Lipid A Disaccharide + UDP | cytosol | 2.4.1.182 | WP_000741221.1 or SEKA_RS27170 | -
Tetraacyldisaccharide 4kinase | ATP + Lipid A Disaccharide => ADP + proton + 2,3,23-Tetrakis(beta-hydroxymyristoyl)-D-glucosaminyl-1,6-beta-D-glucosamine 1,4-bisphosphate | cytosol | 2.7.1.130 | WP_000561678.1 or SEKA_RS09455 | -
UDP-sugar hydrolase | Water + UDP-2,3-bis(3-hydroxytetradecanoyl)glucosamine => 2 proton + 2,3-Bis(3-hydroxytetradecanoyl)-beta-D-glucosaminyl 1-phosphate + UMP | cytosol | 3.6.1.45 | SEKA_RS28630 or WP_000212280.1 | -